Carbon fixation in photosynthetic organisms - Streptococcus pneumoniae R6 (avirulent serotype 2)
KEGG pathway spr00710
Organism: Streptococcus pneumoniae R6 (avirulent serotype 2) (Prokaryotes > Bacteria > Bacilli > Streptococcus)
Projected from a reference pathway through KEGG orthologs, so not all of it need apply to this organism.
Class: Metabolism > Energy metabolism

Reductive pentose phosphate cycle (Calvin cycle) (module M00165, partly present)
1. CO2 + D-Ribulose 1,5-bisphosphate => 3-Phospho-D-glycerate. Reaction R00024. No gene is listed for this step.
2. 3-Phospho-D-glycerate => 3-Phospho-D-glyceroyl phosphate. ATP + 3-Phospho-D-glycerate <=> ADP + 3-Phospho-D-glyceroyl phosphate (R01512, EC 2.7.2.3). Catalysed by phosphoglycerate kinase: pgk (spr0441).
3. 3-Phospho-D-glyceroyl phosphate => D-Glyceraldehyde 3-phosphate. D-Glyceraldehyde 3-phosphate + Orthophosphate + NAD+ <=> 3-Phospho-D-glyceroyl phosphate + NADH + H+ (R01061, EC 1.2.1.12). Catalysed by glyceraldehyde 3-phosphate dehydrogenase (phosphorylating): gapA (spr1825).
4. D-Glyceraldehyde 3-phosphate <=> Glycerone phosphate (R01015, EC 5.3.1.1). Catalysed by triosephosphate isomerase (TIM): tpi (spr1432).
5. D-Glyceraldehyde 3-phosphate + Glycerone phosphate => D-Fructose 1,6-bisphosphate. D-Fructose 1,6-bisphosphate <=> Glycerone phosphate + D-Glyceraldehyde 3-phosphate (R01068, EC 4.1.2.13). Catalysed by fructose-bisphosphate aldolase, class II: fba (spr0530).
6. D-Fructose 1,6-bisphosphate => D-Fructose 6-phosphate. Reaction R00762. No gene is listed for this step.
7. D-Fructose 6-phosphate + D-Glyceraldehyde 3-phosphate <=> D-Erythrose 4-phosphate + D-Xylulose 5-phosphate (R01067, EC 2.2.1.1). Catalysed by transketolase: tktA (spr1841), tktC (spr1936), tktN (spr1937).
8. D-Erythrose 4-phosphate + Glycerone phosphate => Sedoheptulose 1,7-bisphosphate. Sedoheptulose 1,7-bisphosphate <=> Glycerone phosphate + D-Erythrose 4-phosphate (R01829, EC 4.1.2.13). Catalysed by fructose-bisphosphate aldolase, class II: fba.
9. From the product of step 7: D-Erythrose 4-phosphate + D-Fructose 6-phosphate => Sedoheptulose 7-phosphate + D-Glyceraldehyde 3-phosphate. Reaction R08575. No gene is listed for this step.
10. From the product of step 8: Sedoheptulose 1,7-bisphosphate => Sedoheptulose 7-phosphate. Reaction R01845. No gene is listed for this step.
11. Sedoheptulose 7-phosphate + D-Glyceraldehyde 3-phosphate <=> D-Ribose 5-phosphate + D-Xylulose 5-phosphate (R01641, EC 2.2.1.1). Catalysed by transketolase: tktA, tktC, tktN.
12. D-Ribose 5-phosphate <=> D-Ribulose 5-phosphate (R01056, EC 5.3.1.6). Catalysed by ribose 5-phosphate isomerase A: rpiA (spr0731).
13. From the product of step 11: D-Xylulose 5-phosphate => D-Ribulose 5-phosphate. D-Ribulose 5-phosphate <=> D-Xylulose 5-phosphate (R01529, EC 5.1.3.1). Catalysed by ribulose-phosphate 3-epimerase: rpe (spr1797).
14. D-Ribulose 5-phosphate => D-Ribulose 1,5-bisphosphate. Reaction R01523. No gene is listed for this step.

Further reactions
- Phosphoenolpyruvate => Oxaloacetate. Orthophosphate + Oxaloacetate <=> H2O + Phosphoenolpyruvate + CO2 (R00345, EC 4.1.1.31). Catalysed by phosphoenolpyruvate carboxylase: ppc (spr0974).
